ectocyc_23_juillet_correct_with_REVERSE (sthiele/pyasp): palmitoleate biosynthesis I (from (5Z)-dodec-5-enoate)
Organism: an organism or community that the file does not name
4 reactions.
The model file names no subsystems; reactions are grouped by the subsystem or pathway that their identifiers have in BiGG, VMH, KEGG or MetaCyc, so a group may be only a fragment of its pathway.

reaction | equation | compartment | EC | gene rule | PMID
RXN-10654 | a cis-delta5-dodecenoyl-[acp]: + a malonyl-[acp]: <=> a 3-oxo-cis-delta7-tetradecenoyl-[acp]: + a holo-[acp]: + CO2: CO2 | CCO-CYTOSOL | - | - | -
RXN-10658 | a cis-delta7-tetradecenoyl-[acp]: + a malonyl-[acp]: <=> a 3-oxo-cis-delta9-hexadecenoyl-[acp]: + a holo-[acp]: + CO2: CO2 | CCO-CYTOSOL | - | - | -
RXN-10659 | a 3-oxo-cis-delta9-hexadecenoyl-[acp]: + NADPH: C21H26N7O17P3 + H+: H <=> a 3-hydroxy cis delta9-hexadecenoyl-[acp]: + NADP+: C21H25N7O17P3 | CCO-CYTOSOL | - | - | -
RXN-10655 | a 3-oxo-cis-delta7-tetradecenoyl-[acp]: + NADPH: C21H26N7O17P3 + H+: H <=> a 3-hydroxy cis delta7-tetradecenoyl-[acp]: + NADP+: C21H25N7O17P3 | CCO-CYTOSOL | - | - | -